AGORA2 Streptococcus agalactiae MRI Z1 200: Tyrosine metabolism
Organism: Streptococcus agalactiae MRI Z1 200
3 reactions and 8 genes.

1. 3, 4-Dihydroxyphenylethyleneglycol:NAD+ Oxidoreductase, EC 1.1.1.1
   3,4-Dihydroxymandelaldehyde + H+ + NADH <-> 3,4-Dihydroxyphenylethyleneglycol + NAD+  (cytosol)
   Genes: SAG0113_RS0102125 or SAG0113_RS0102120 or QOR44_RS07990 [WP_001200719.1]

2. ATP:[protein]-L-tyrosine O-phosphotransferase (receptor-type)
   ATP + H+ + Protein tyrosine <-> Protein Tyrosine Phosphate + ADP  (cytosol)
   Genes: WP_000002567.1 or WP_001215127.1 or WP_001061853.1

3. Tyrosine Transaminase, EC 2.6.1.1, 2.6.1.5, 2.6.1.57, 2.6.1.9
   2-Oxoglutarate + L-tyrosine <-> 3-(4-hydroxyphenyl)pyruvate + L-glutamate  (cytosol)
   Genes: 1154837.3.1109_21.peg or 1154837.3.446_18.peg